Plant polysaccharide degradation in Escherichia coli 2854350
Subsystem of AGORA2 Escherichia coli 2854350, a genome-scale metabolic model of Escherichia coli 2854350, version 2.01. It holds 6 reactions and 6 genes.

1. UDP-apiose:apigenin 7-O-beta-D-glucoside 2-O-beta-D-apiofuranosyltransferase
   Apigenin 7-O-beta-D-glucoside + UDP-apiose ⇌ Apigenin 7-O-[beta-D-apiosyl-(1->2)-beta-D-glucoside] + proton + UDP  (cytosol)
   Genes: EC2854350_RS03315

2. ATP:L-arabinose 1-phosphotransferase
   L-arabinose + ATP ⇌ ADP + beta-L-Arabinose 1-phosphate  (cytosol)
   Genes: WP_000144050.1 or EC2854350_RS22850

3. a-galactosidase (melibiose), EC 3.2.1.22
   Water + Melibiose → D-Galactose + D-glucose  (cytosol)
   Genes: EC2854350_RS23960

4. a-galactosidase (stachyose), EC 3.2.1.22
   Water + Stachyose ⇌ D-Galactose + Raffinose  (cytosol)
   Genes: EC2854350_RS23960

5. Raffinose galactohydrolase, EC 3.2.1.22
   Water + Raffinose → D-Galactose + Sucrose  (cytosol)
   Genes: EC2854350_RS23960

6. sucrose hydrolyzing enzyme, EC 3.2.1.26
   Water + Sucrose → D-Fructose + D-glucose  (cytosol)
   Genes: EC2854350_RS05450 or EC2854350_RS12165